Phenylalanine metabolism in Photorhabdus luminescens NBAII H75HRPL105
Subsystem of AGORA2 Photorhabdus luminescens NBAII H75HRPL105, a genome-scale metabolic model of Photorhabdus luminescens NBAII H75HRPL105, version 2.01. It holds 17 reactions and 24 genes.
Reactions are grouped by the subsystem they have in other AGORA2 strains.

1. Cinnamate dioxygenase (CINNDO), EC 1.14.12.19, 1.14.12.-
   trans-Cinnamate + H+ + NADH + O2 → cis-3-(3-carboxyethenyl)-3,5-cyclohexadiene-1,2-diol + NAD+  (cytoplasm)
   Genes: X537_RS01590 or X537_RS01595

2. 2,3-dihydroxycinnamate dehydrogenase (DHCIND), EC 1.3.1.87
   cis-3-(3-carboxyethenyl)-3,5-cyclohexadiene-1,2-diol + NAD+ → 2,3-dihydroxicinnamic acid + H+ + NADH  (cytoplasm)
   Genes: X537_RS01605

3. 3-deoxy-D-arabino-heptulosonate 7-phosphate synthetase (DDPA), EC 4.1.2.15
   D-Erythrose 4-phosphate + H2O + Phosphoenolpyruvate → 2-Dehydro-3-deoxy-D-arabino-heptonate 7-phosphate + phosphate  (cytoplasm)
   Genes: unknown gene and (X537_RS17550 or X537_RS17870 or X537_RS11545) and unknown gene

4. 3-dehydroquinate synthase (DHQS), EC 4.2.3.4
   2-Dehydro-3-deoxy-D-arabino-heptonate 7-phosphate → 3-Dehydroquinate + phosphate  (cytoplasm)
   Genes: X537_RS15075

5. 3-dehydroquinate dehydratase, irreversible (DHQTi), EC 4.2.1.10
   3-Dehydroquinate → 3-Dehydroshikimate + H2O  (cytoplasm)
   Genes: X537_RS04600

6. shikimate dehydrogenase (SHK3Dr), EC 1.1.1.25
   3-Dehydroshikimate + H+ + NADPH ⇌ NADP+ + Shikimate  (cytoplasm)
   Genes: X537_RS08185

7. shikimate kinase (SHKK), EC 2.7.1.71
   ATP + Shikimate → ADP + H+ + Shikimate 5-phosphate  (cytoplasm)
   Genes: X537_RS15070 or X537_RS19255

8. 3-phosphoshikimate 1-carboxyvinyltransferase (PSCVT), EC 2.5.1.19
   Phosphoenolpyruvate + Shikimate 5-phosphate ⇌ 5-O-(1-Carboxyvinyl)-3-phosphoshikimate + phosphate  (cytoplasm)
   Genes: X537_RS12010 or X537_RS12015 or X537_RS14830

9. chorismate synthase (CHORS), EC 4.2.3.5
   5-O-(1-Carboxyvinyl)-3-phosphoshikimate → chorismate + phosphate  (cytoplasm)
   Genes: X537_RS13635

10. chorismate mutase (CHORM), EC 5.4.99.5
   chorismate → Prephenate  (cytoplasm)
   Genes: X537_RS02730

11. L-arogenate:2-oxoglutarate aminotransferase (LARGNAT), EC 2.6.1.57
   L-Arogenate + Oxaloacetate ⇌ L-aspartate + Prephenate  (cytoplasm)
   Genes: X537_RS15170

12. prephenate dehydratase (PPNDH), EC 4.2.1.51
   H+ + Prephenate → CO2 + H2O + keto-phenylpyruvate  (cytoplasm)
   Genes: X537_RS07270

13. Phenylalanine Transaminase (PHETA1), EC 2.6.1.1, 2.6.1.42, 2.6.1.5, 2.6.1.57, 2.6.1.58, 2.6.1.9
   2-Oxoglutarate + L-phenylalanine ⇌ L-glutamate + keto-phenylpyruvate  (cytoplasm)
   Genes: X537_RS15170 or (unknown gene and (X537_RS07815 or X537_RS06995))

14. 2-oxopent-4-enoate hydratase (OP4ENH), EC 4.2.1.80
   H2O + 2-Oxopent-4-enoate → 4-Hydroxy-2-oxopentanoate  (cytoplasm)
   Genes: X537_RS01575

15. Phenylpropanoate Dioxygenase (PPPNDO), EC 1.14.12.19
   H+ + NADH + O2 + Phenylpropanoate → cis-3-(3-carboxyethyl)-3,5-cyclohexadiene-1,2-diol + NAD+  (cytoplasm)
   Genes: X537_RS01590 or X537_RS01595 or (X537_RS01615 and X537_RS01600)

16. 2,3-dihydroxyphenylpropionate dehydrogenase (DHPPD), EC 1.3.1.87
   cis-3-(3-carboxyethyl)-3,5-cyclohexadiene-1,2-diol + NAD+ → 3-(2,3-Dihydroxyphenyl)propanoate + H+ + NADH  (cytoplasm)
   Genes: X537_RS01605

17. Phenylacetaldehyde:NAD+ Oxidoreductase Phenylalanine Metabolism Styrene Degradation (r0545), EC 1.2.1.5
   H2O + NAD+ + phenylacetaldehyde → 2 H+ + NADH + phenylacetate  (cytoplasm)
   Genes: X537_RS05235